148 (SBRG/bigg_models): Transport, Inner Membrane (part 1 of 2)
Organism: an organism or community that the file does not name
333 reactions and 246 genes.

1. 1,2 diacylglycerol transport via flipping (periplasm to cytoplasm, n-C12:0)
   1,2-Diacyl-sn-glycerol (didodecanoyl, n-C12:0) [periplasm] → 1,2-Diacyl-sn-glycerol (didodecanoyl, n-C12:0) [cytosol]

2. 1,2 diacylglycerol transport via flipping (periplasm to cytoplasm, n-C14:0)
   1,2-Diacyl-sn-glycerol (ditetradecanoyl, n-C14:0) [periplasm] → 1,2-Diacyl-sn-glycerol (ditetradecanoyl, n-C14:0) [cytosol]

3. 1,2 diacylglycerol transport via flipping (periplasm to cytoplasm, n-C14:1)
   1,2-Diacyl-sn-glycerol (ditetradec-7-enoyl, n-C14:1) [periplasm] → 1,2-Diacyl-sn-glycerol (ditetradec-7-enoyl, n-C14:1) [cytosol]

4. 1,2 diacylglycerol transport via flipping (periplasm to cytoplasm, n-C16:0)
   1,2-Diacyl-sn-glycerol (dihexadecanoyl, n-C16:0) [periplasm] → 1,2-Diacyl-sn-glycerol (dihexadecanoyl, n-C16:0) [cytosol]

5. 1,2 diacylglycerol transport via flipping (periplasm to cytoplasm, n-C16:1)
   1,2-Diacyl-sn-glycerol (dihexadec-9-enoyl, n-C16:1) [periplasm] → 1,2-Diacyl-sn-glycerol (dihexadec-9-enoyl, n-C16:1) [cytosol]

6. 1,2 diacylglycerol transport via flipping (periplasm to cytoplasm, n-C18:0)
   1,2-Diacyl-sn-glycerol (dioctadecanoyl, n-C18:0) [periplasm] → 1,2-Diacyl-sn-glycerol (dioctadecanoyl, n-C18:0) [cytosol]

7. 1,2 diacylglycerol transport via flipping (periplasm to cytoplasm, n-C18:1)
   1,2-Diacyl-sn-glycerol (dioctadec-11-enoyl, n-C18:1) [periplasm] → 1,2-Diacyl-sn-glycerol (dioctadec-11-enoyl, n-C18:1) [cytosol]

8. (R)-Propane-1,2-diol facilitated transport (periplasm)
   (R)-Propane-1,2-diol [periplasm] ⇌ (R)-Propane-1,2-diol [cytosol]

9. (S)-Propane-1,2-diol facilitated transport (periplasm)
   (S)-Propane-1,2-diol [periplasm] ⇌ (S)-Propane-1,2-diol [cytosol]

10. 1,4-alpha-D-glucan transport via ABC system (periplasm)
   ATP [cytosol] + 1,4-alpha-D-glucan [periplasm] + H2O [cytosol] → Phosphate [cytosol] + H+ [cytosol] + ADP [cytosol] + 1,4-alpha-D-glucan [cytosol]
   Genes: EcSMS35_4496 and EcSMS35_4495 and EcSMS35_4494 and EcSMS35_4497

11. 2,3-diaminopropionate transport in via proton symport
   H+ [periplasm] + 2,3-diaminopropionate [periplasm] → 2,3-diaminopropionate [cytosol] + H+ [cytosol]

12. 2-Acyl-sn-glycero-3-phosphatidate (n-C12:0) transporter via facilitated diffusion (periplasm)
   2-dodecanoyl-sn-glycerol 3-phosphate [periplasm] → 2-dodecanoyl-sn-glycerol 3-phosphate [cytosol]
   Genes: EcSMS35_2983

13. 2-Acyl-sn-glycero-3-phosphatidate (n-C14:0) transporter via facilitated diffusion (periplasm)
   2-tetradecanoyl-sn-glycerol 3-phosphate [periplasm] → 2-tetradecanoyl-sn-glycerol 3-phosphate [cytosol]
   Genes: EcSMS35_2983

14. 2-Acyl-sn-glycero-3-phosphatidate (n-C14:1) transporter via facilitated diffusion (periplasm)
   2-tetradec-7-enoyl-sn-glycerol 3-phosphate [periplasm] → 2-tetradec-7-enoyl-sn-glycerol 3-phosphate [cytosol]
   Genes: EcSMS35_2983

15. 2-Acyl-sn-glycero-3-phosphatidate (n-C16:0) transporter via facilitated diffusion (periplasm)
   2-hexadecanoyl-sn-glycerol 3-phosphate [periplasm] → 2-hexadecanoyl-sn-glycerol 3-phosphate [cytosol]
   Genes: EcSMS35_2983

16. 2-Acyl-sn-glycero-3-phosphatidate (n-C16:1) transporter via facilitated diffusion (periplasm)
   2-hexadec-9-enoyl-sn-glycerol 3-phosphate [periplasm] → 2-hexadec-9-enoyl-sn-glycerol 3-phosphate [cytosol]
   Genes: EcSMS35_2983

17. 2-Acyl-sn-glycero-3-phosphatidate (n-C18:0) transporter via facilitated diffusion (periplasm)
   2-octadecanoyl-sn-glycerol 3-phosphate [periplasm] → 2-octadecanoyl-sn-glycerol 3-phosphate [cytosol]
   Genes: EcSMS35_2983

18. 2-Acyl-sn-glycero-3-phosphatidate (n-C18:1) transporter via facilitated diffusion (periplasm)
   2-octadec-11-enoyl-sn-glycerol 3-phosphate [periplasm] → 2-octadec-11-enoyl-sn-glycerol 3-phosphate [cytosol]
   Genes: EcSMS35_2983

19. 2-Acyl-sn-glycero-3-phosphoethanolamine (n-C12:0) transporter via facilitated diffusion (periplasm)
   2-Acyl-sn-glycero-3-phosphoethanolamine (n-C12:0) [periplasm] → 2-Acyl-sn-glycero-3-phosphoethanolamine (n-C12:0) [cytosol]
   Genes: EcSMS35_2983

20. 2-Acyl-sn-glycero-3-phosphoethanolamine (n-C14:0) transporter via facilitated diffusion (periplasm)
   2-Acyl-sn-glycero-3-phosphoethanolamine (n-C14:0) [periplasm] → 2-Acyl-sn-glycero-3-phosphoethanolamine (n-C14:0) [cytosol]
   Genes: EcSMS35_2983

21. 2-Acyl-sn-glycero-3-phosphoethanolamine (n-C14:1) transporter via facilitated diffusion (periplasm)
   2-Acyl-sn-glycero-3-phosphoethanolamine (n-C14:1) [periplasm] → 2-Acyl-sn-glycero-3-phosphoethanolamine (n-C14:1) [cytosol]
   Genes: EcSMS35_2983

22. 2-Acyl-sn-glycero-3-phosphoethanolamine (n-C16:0) transporter via facilitated diffusion (periplasm)
   2-Acyl-sn-glycero-3-phosphoethanolamine (n-C16:0) [periplasm] → 2-Acyl-sn-glycero-3-phosphoethanolamine (n-C16:0) [cytosol]
   Genes: EcSMS35_2983

23. 2-Acyl-sn-glycero-3-phosphoethanolamine (n-C16:1) transporter via facilitated diffusion (periplasm)
   2-Acyl-sn-glycero-3-phosphoethanolamine (n-C16:1) [periplasm] → 2-Acyl-sn-glycero-3-phosphoethanolamine (n-C16:1) [cytosol]
   Genes: EcSMS35_2983

24. 2-Acyl-sn-glycero-3-phosphoethanolamine (n-C18:0) transporter via facilitated diffusion (periplasm)
   2-Acyl-sn-glycero-3-phosphoethanolamine (n-C18:0) [periplasm] → 2-Acyl-sn-glycero-3-phosphoethanolamine (n-C18:0) [cytosol]
   Genes: EcSMS35_2983

25. 2-Acyl-sn-glycero-3-phosphoethanolamine (n-C18:1) transporter via facilitated diffusion (periplasm)
   2-Acyl-sn-glycero-3-phosphoethanolamine (n-C18:1) [periplasm] → 2-Acyl-sn-glycero-3-phosphoethanolamine (n-C18:1) [cytosol]
   Genes: EcSMS35_2983

26. 2-Acyl-sn-glycero-3-phosphoglycerol (n-C12:0) transporter via facilitated diffusion (periplasm)
   2-Acyl-sn-glycero-3-phosphoglycerol (n-C12:0) [periplasm] → 2-Acyl-sn-glycero-3-phosphoglycerol (n-C12:0) [cytosol]
   Genes: EcSMS35_2983

27. 2-Acyl-sn-glycero-3-phosphoglycerol (n-C14:0) transporter via facilitated diffusion (periplasm)
   2-Acyl-sn-glycero-3-phosphoglycerol (n-C14:0) [periplasm] → 2-Acyl-sn-glycero-3-phosphoglycerol (n-C14:0) [cytosol]
   Genes: EcSMS35_2983

28. 2-Acyl-sn-glycero-3-phosphoglycerol (n-C14:1) transporter via facilitated diffusion (periplasm)
   2-Acyl-sn-glycero-3-phosphoglycerol (n-C14:1) [periplasm] → 2-Acyl-sn-glycero-3-phosphoglycerol (n-C14:1) [cytosol]
   Genes: EcSMS35_2983

29. 2-Acyl-sn-glycero-3-phosphoglycerol (n-C16:0) transporter via facilitated diffusion (periplasm)
   2-Acyl-sn-glycero-3-phosphoglycerol (n-C16:0) [periplasm] → 2-Acyl-sn-glycero-3-phosphoglycerol (n-C16:0) [cytosol]
   Genes: EcSMS35_2983

30. 2-Acyl-sn-glycero-3-phosphoglycerol (n-C16:1) transporter via facilitated diffusion (periplasm)
   2-Acyl-sn-glycero-3-phosphoglycerol (n-C16:1) [periplasm] → 2-Acyl-sn-glycero-3-phosphoglycerol (n-C16:1) [cytosol]
   Genes: EcSMS35_2983

31. 2-Acyl-sn-glycero-3-phosphoglycerol (n-C18:0) transporter via facilitated diffusion (periplasm)
   2-Acyl-sn-glycero-3-phosphoglycerol (n-C18:0) [periplasm] → 2-Acyl-sn-glycero-3-phosphoglycerol (n-C18:0) [cytosol]
   Genes: EcSMS35_2983

32. 2-Acyl-sn-glycero-3-phosphoglycerol (n-C18:1) transporter via facilitated diffusion (periplasm)
   2-Acyl-sn-glycero-3-phosphoglycerol (n-C18:1) [periplasm] → 2-Acyl-sn-glycero-3-phosphoglycerol (n-C18:1) [cytosol]
   Genes: EcSMS35_2983

33. 3-hydroxypropionate transport via proton symport (periplasm)
   H+ [cytosol] + 3-Hydroxypropanoate [cytosol] → H+ [periplasm] + 3-Hydroxypropanoate [periplasm]

34. 5-Dehydro-D-gluconate transport via proton symport, reversible (periplasm)
   H+ [periplasm] + 5-Dehydro-D-gluconate [periplasm] ⇌ 5-Dehydro-D-gluconate [cytosol] + H+ [cytosol]
   Genes: EcSMS35_4746

35. 5-Methylthio-D-ribose transport via proton symport (periplasm)
   H+ [cytosol] + 5-Methylthio-D-ribose [cytosol] → H+ [periplasm] + 5-Methylthio-D-ribose [periplasm]

36. Acetoacetate transport via proton symport  (periplasm)
   H+ [periplasm] + Acetoacetate [periplasm] ⇌ Acetoacetate [cytosol] + H+ [cytosol]
   Genes: EcSMS35_2372

37. Acetaldehyde reversible transport (periplasm)
   Acetaldehyde [periplasm] ⇌ Acetaldehyde [cytosol]
   Genes: none (spontaneous)

38. N-Acetyl-D-glucosamine transport via PEP:Pyr PTS  (periplasm)
   Phosphoenolpyruvate [cytosol] + N-Acetyl-D-glucosamine [periplasm] → Pyruvate [cytosol] + N-Acetyl-D-glucosamine 6-phosphate [cytosol]
   Genes: (EcSMS35_2572 and EcSMS35_2026 and EcSMS35_2570 and EcSMS35_2571) or (EcSMS35_0701 and EcSMS35_2570 and EcSMS35_2571)

39. Pyruvate reversible transport via proton symport (periplasm)
   Pyruvate [periplasm] + H+ [periplasm] ⇌ Pyruvate [cytosol] + H+ [cytosol]

40. N-acetyl-D-mannosamine transport via PTS  (periplasm)
   Phosphoenolpyruvate [cytosol] + N-Acetyl-D-mannosamine [periplasm] → Pyruvate [cytosol] + N-Acetyl-D-mannosamine 6-phosphate [cytosol]
   Genes: EcSMS35_1371 and EcSMS35_1370 and EcSMS35_1369 and EcSMS35_2570 and EcSMS35_2571

41. N-acetylmuramate transport via PEP:Pyr PTS (periplasm)
   Phosphoenolpyruvate [cytosol] + N-Acetylmuramate [periplasm] → Pyruvate [cytosol] + N-acetylmuramate 6-phosphate [cytosol]
   Genes: EcSMS35_2572 and EcSMS35_2584 and EcSMS35_2570 and EcSMS35_2571

42. N-acetylneuraminate proton symport (periplasm)
   H+ [periplasm] + N-Acetylneuraminate [periplasm] → H+ [cytosol] + N-Acetylneuraminate [cytosol]
   Genes: EcSMS35_3519

43. O-Acetyl-L-serine export via facilitated transport
   O-Acetyl-L-serine [cytosol] → O-Acetyl-L-serine [periplasm]
   Genes: EcSMS35_2731 or EcSMS35_1631

44. Acetate reversible transport via proton symport (periplasm)
   H+ [periplasm] + Acetate [periplasm] ⇌ H+ [cytosol] + Acetate [cytosol]

45. Na+/Acetate symport (periplasm)
   Sodium [periplasm] + Acetate [periplasm] → Sodium [cytosol] + Acetate [cytosol]
   Genes: EcSMS35_4529

46. Adenine transport via proton symport (reversible) (periplasm)
   Adenine [periplasm] + H+ [periplasm] ⇌ Adenine [cytosol] + H+ [cytosol]
   Genes: EcSMS35_3989 or EcSMS35_4029

47. Adenosine transport in via proton symport (periplasm)
   H+ [periplasm] + Adenosine [periplasm] → Adenosine [cytosol] + H+ [cytosol]
   Genes: EcSMS35_3108 or EcSMS35_2544

48. ADNt2rpp
   Adenosine [periplasm] + H+ [periplasm] ⇌ H+ [cytosol] + Adenosine [cytosol]
   Genes: EcSMS35_2560

49. Adenosylcobalamin transport via ABC system (periplasm)
   ATP [cytosol] + Adenosylcobalamin [periplasm] + H2O [cytosol] → Phosphate [cytosol] + Adenosylcobalamin [cytosol] + H+ [cytosol] + ADP [cytosol]
   Genes: EcSMS35_1479 and EcSMS35_1481 and EcSMS35_0170

50. 2-oxoglutarate reversible transport via symport (periplasm)
   2-Oxoglutarate [periplasm] + H+ [periplasm] ⇌ 2-Oxoglutarate [cytosol] + H+ [cytosol]
   Genes: EcSMS35_2739

51. D-alanyl-D-alanine (DalaDala) transport via ABC system (periplasm)
   D-Alanyl-D-alanine [periplasm] + ATP [cytosol] + H2O [cytosol] → Phosphate [cytosol] + D-Alanyl-D-alanine [cytosol] + H+ [cytosol] + ADP [cytosol]
   Genes: (EcSMS35_1686 and EcSMS35_1687 and EcSMS35_1688 and EcSMS35_1689 and EcSMS35_1690) or (EcSMS35_3863 and EcSMS35_3862 and EcSMS35_3861 and EcSMS35_3860 and EcSMS35_3859)

52. Fructose-6-phosphate transport via phosphate antiport (periplasm)
   2 Phosphate [cytosol] + D-Fructose 6-phosphate [periplasm] → 2 Phosphate [periplasm] + D-Fructose 6-phosphate [cytosol]
   Genes: EcSMS35_4031

53. L-alanine transport via ABC system (periplasm)
   ATP [cytosol] + L-Alanine [periplasm] + H2O [cytosol] → Phosphate [cytosol] + L-Alanine [cytosol] + H+ [cytosol] + ADP [cytosol]
   Genes: EcSMS35_3735 and EcSMS35_3737 and EcSMS35_3739 and EcSMS35_3743 and EcSMS35_3738

54. ALAt2rpp
   H+ [periplasm] + L-Alanine [periplasm] ⇌ H+ [cytosol] + L-Alanine [cytosol]

55. L-alanine transport in via proton symport (periplasm)
   H+ [periplasm] + L-Alanine [periplasm] → H+ [cytosol] + L-Alanine [cytosol]
   Genes: EcSMS35_4685

56. L-alanine transport in via sodium symport (periplasm)
   Sodium [periplasm] + L-Alanine [periplasm] → Sodium [cytosol] + L-Alanine [cytosol]
   Genes: EcSMS35_0006

57. Allantoin transport in via proton symport (periplasm)
   H+ [periplasm] + Allantoin [periplasm] ⇌ H+ [cytosol] + Allantoin [cytosol]
   Genes: EcSMS35_0553

58. D-allose transport via ABC system (periplasm)
   ATP [cytosol] + D-Allose [periplasm] + H2O [cytosol] → Phosphate [cytosol] + D-Allose [cytosol] + H+ [cytosol] + ADP [cytosol]
   Genes: EcSMS35_4553 and EcSMS35_4554 and EcSMS35_4552

59. Aerobactin transport via ABC system (periplasm)
   Aerobactin [periplasm] + H2O [cytosol] + ATP [cytosol] → Phosphate [cytosol] + Aerobactin [cytosol] + H+ [cytosol] + ADP [cytosol]
   Genes: EcSMS35_0165 and EcSMS35_0163 and EcSMS35_0164

60. Arbutin transport via PEP:Pyr PTS (periplasm)
   Arbutin [periplasm] + Phosphoenolpyruvate [cytosol] → Arbutin 6-phosphate [cytosol] + Pyruvate [cytosol]
   Genes: EcSMS35_2839 and EcSMS35_2570 and EcSMS35_2571

61. L-ascorbate transport via PEP:Pyr PTS (periplasm)
   Phosphoenolpyruvate [cytosol] + L-Ascorbate [periplasm] → L-ascorbate-6-phosphate [cytosol] + Pyruvate [cytosol]
   Genes: EcSMS35_2570 and EcSMS35_2571 and EcSMS35_4666 and EcSMS35_4665 and EcSMS35_4664

62. L-asparagine transport via ABC system (periplasm)
   L-Asparagine [periplasm] + ATP [cytosol] + H2O [cytosol] → ADP [cytosol] + H+ [cytosol] + Phosphate [cytosol] + L-Asparagine [cytosol]

63. L-asparagine reversible transport via proton symport (periplasm)
   H+ [periplasm] + L-Asparagine [periplasm] ⇌ H+ [cytosol] + L-Asparagine [cytosol]
   Genes: EcSMS35_1718

64. Arsenite efflux via ATP hydrolysis (periplasm), EC 3.6.3.16
   ATP [cytosol] + arsenite [cytosol] + H2O [cytosol] → Phosphate [cytosol] + H+ [cytosol] + arsenite [periplasm] + ADP [cytosol]
   Genes: EcSMS35_3794

65. L-aspartate transport via ABC system (periplasm), EC 3.6.3.21
   ATP [cytosol] + L-Aspartate [periplasm] + H2O [cytosol] → Phosphate [cytosol] + H+ [cytosol] + L-Aspartate [cytosol] + ADP [cytosol]
   Genes: EcSMS35_0676 and EcSMS35_0675 and EcSMS35_0674 and EcSMS35_0673

66. ASPt2rpp
   H+ [periplasm] + L-Aspartate [periplasm] ⇌ H+ [cytosol] + L-Aspartate [cytosol]

67. Aspartate transport via proton symport (2 H) (periplasm)
   2 H+ [periplasm] + L-Aspartate [periplasm] → L-Aspartate [cytosol] + 2 H+ [cytosol]
   Genes: EcSMS35_3836

68. L-asparate transport via proton symport (3 H) (periplasm)
   L-Aspartate [periplasm] + 3 H+ [periplasm] → 3 H+ [cytosol] + L-Aspartate [cytosol]
   Genes: EcSMS35_4607 or EcSMS35_4589

69. L-aspartate transport in via proton symport (periplasm)
   L-Aspartate [periplasm] + H+ [periplasm] → H+ [cytosol] + L-Aspartate [cytosol]
   Genes: EcSMS35_4540

70. Beta-alanine transport in via proton symport (periplasm)
   H+ [periplasm] + beta-Alanine [periplasm] → H+ [cytosol] + beta-Alanine [cytosol]
   Genes: EcSMS35_4685

71. Biotin transport via proton symport (periplasm)
   Biotin [periplasm] + H+ [periplasm] → Biotin [cytosol] + H+ [cytosol]

72. Butanesulfonate transport via ABC system (periplasm)
   butanesulfonate [periplasm] + ATP [cytosol] + H2O [cytosol] → Phosphate [cytosol] + butanesulfonate [cytosol] + H+ [cytosol] + ADP [cytosol]
   Genes: (EcSMS35_2183 and EcSMS35_2186 and EcSMS35_2185) or (EcSMS35_0394 and EcSMS35_0395 and EcSMS35_0396)

73. Butyrate transport via proton symport, reversible (periplasm)
   H+ [periplasm] + Butyrate (n-C4:0) [periplasm] ⇌ H+ [cytosol] + Butyrate (n-C4:0) [cytosol]
   Genes: EcSMS35_2372

74. Cobinamide transport via ABC system (uptake, periplasm), EC 3.6.3.33
   Cobinamide [periplasm] + H2O [cytosol] + ATP [cytosol] → Cobinamide [cytosol] + Phosphate [cytosol] + H+ [cytosol] + ADP [cytosol]
   Genes: EcSMS35_1479 and EcSMS35_1481 and EcSMS35_0170

75. Cob(1)alamin transport via ABC system (periplasm), EC 3.6.3.33
   Cob(I)alamin [periplasm] + ATP [cytosol] + H2O [cytosol] → Phosphate [cytosol] + H+ [cytosol] + ADP [cytosol] + Cob(I)alamin [cytosol]
   Genes: EcSMS35_1479 and EcSMS35_1481 and EcSMS35_0170

76. L-Cysteinylglycine (Cys-Gly) transport via ABC system (periplasm)
   ATP [cytosol] + Cys-Gly [periplasm] + H2O [cytosol] → Cys-Gly [cytosol] + Phosphate [cytosol] + H+ [cytosol] + ADP [cytosol]
   Genes: EcSMS35_3863 and EcSMS35_3862 and EcSMS35_3861 and EcSMS35_3860 and EcSMS35_3859

77. Choline transport via ABC system (periplasm)
   ATP [cytosol] + Choline [periplasm] + H2O [cytosol] → Choline [cytosol] + Phosphate [cytosol] + H+ [cytosol] + ADP [cytosol]
   Genes: EcSMS35_0916 and EcSMS35_0915 and EcSMS35_0914 and EcSMS35_0913

78. Choline transport via proton symport (periplasm)
   H+ [periplasm] + Choline [periplasm] → Choline [cytosol] + H+ [cytosol]
   Genes: EcSMS35_0345 or EcSMS35_1387

79. Chitobiose transport via PEP:Pyr PTS (periplasm)
   Phosphoenolpyruvate [cytosol] + N,N'-diacetylchitobiose [periplasm] → Pyruvate [cytosol] + diacetylchitobiose-6-phosphate [cytosol]
   Genes: EcSMS35_2571

80. CO2 transporter via diffusion (periplasm)
   CO2 [periplasm] ⇌ CO2 [cytosol]
   Genes: none (spontaneous)

81. Coprogen transport via ABC system (periplasm)
   ATP [cytosol] + coprogen [periplasm] + H2O [cytosol] → Phosphate [cytosol] + H+ [cytosol] + coprogen [cytosol] + ADP [cytosol]
   Genes: EcSMS35_0165 and EcSMS35_0163 and EcSMS35_0164

82. L-carnitine transport via ABC system (periplasm)
   ATP [cytosol] + H2O [cytosol] + L-Carnitine [periplasm] → Phosphate [cytosol] + L-Carnitine [cytosol] + H+ [cytosol] + ADP [cytosol]
   Genes: EcSMS35_2799 and EcSMS35_2800 and EcSMS35_2801

83. L-carnitine outward transport (H+ antiport)
   H+ [periplasm] + L-Carnitine [periplasm] ⇌ L-Carnitine [cytosol] + H+ [cytosol]
   Genes: EcSMS35_4576

84. Carnitine/butyrobetaine antiporter (periplasm)
   L-Carnitine [periplasm] + gamma-butyrobetaine [cytosol] → L-Carnitine [cytosol] + gamma-butyrobetaine [periplasm]
   Genes: EcSMS35_0041

85. Cytosine transport in via proton symport (periplasm)
   H+ [periplasm] + Cytosine [periplasm] → H+ [cytosol] + Cytosine [cytosol]
   Genes: EcSMS35_0367

86. Crotonobetaine transport via ABC system (periplasm)
   ATP [cytosol] + crotonobetaine [periplasm] + H2O [cytosol] → Phosphate [cytosol] + H+ [cytosol] + crotonobetaine [cytosol] + ADP [cytosol]
   Genes: EcSMS35_2799 and EcSMS35_2800 and EcSMS35_2801

87. Cronobetaine outward transport (H+ antiport)
   crotonobetaine [periplasm] + H+ [periplasm] ⇌ H+ [cytosol] + crotonobetaine [cytosol]
   Genes: EcSMS35_4576

88. Cyanate transport via proton symport (periplasm)
   H+ [periplasm] + Cyanate [periplasm] → H+ [cytosol] + Cyanate [cytosol]
   Genes: EcSMS35_0372

89. D-cysteine uptake via ABC system (periplasm)
   ATP [cytosol] + D-Cysteine [periplasm] + H2O [cytosol] → Phosphate [cytosol] + H+ [cytosol] + D-Cysteine [cytosol] + ADP [cytosol]

90. Cytidine transport in via proton symport (periplasm)
   Cytidine [periplasm] + H+ [periplasm] → H+ [cytosol] + Cytidine [cytosol]
   Genes: EcSMS35_2544 or EcSMS35_3108

91. CYTDt2rpp
   H+ [periplasm] + Cytidine [periplasm] ⇌ H+ [cytosol] + Cytidine [cytosol]
   Genes: EcSMS35_2560

92. D-LACt2pp
   H+ [periplasm] + D-Lactate [periplasm] ⇌ H+ [cytosol] + D-Lactate [cytosol]
   Genes: EcSMS35_3252

93. Deoxyadenosine transport in via proton symport (periplasm)
   H+ [periplasm] + Deoxyadenosine [periplasm] → H+ [cytosol] + Deoxyadenosine [cytosol]
   Genes: EcSMS35_3108 or EcSMS35_2544

94. D-alanine transport in via proton symport (periplasm)
   H+ [periplasm] + D-Alanine [periplasm] → H+ [cytosol] + D-Alanine [cytosol]
   Genes: EcSMS35_4685

95. M-diaminopimelic acid ABC transport (periplasm)
   ATP [cytosol] + meso-2,6-Diaminoheptanedioate [periplasm] + H2O [cytosol] → Phosphate [cytosol] + H+ [cytosol] + ADP [cytosol] + meso-2,6-Diaminoheptanedioate [cytosol]

96. Deoxycytidine transport in via proton symport (periplasm)
   Deoxycytidine [periplasm] + H+ [periplasm] → H+ [cytosol] + Deoxycytidine [cytosol]
   Genes: EcSMS35_2544 or EcSMS35_3108

97. 2-dehydro-3-deoxy-D-gluconate transport via proton symport, reversible (periplasm)
   H+ [periplasm] + 2-Dehydro-3-deoxy-D-gluconate [periplasm] ⇌ H+ [cytosol] + 2-Dehydro-3-deoxy-D-gluconate [cytosol]
   Genes: EcSMS35_4302

98. Deoxyguanosine transport in via proton symport (periplasm)
   H+ [periplasm] + Deoxyguanosine [periplasm] → Deoxyguanosine [cytosol] + H+ [cytosol]
   Genes: EcSMS35_3108

99. Dihydroxyacetone transport via facilitated diffusion (periplasm)
   Dihydroxyacetone [periplasm] ⇌ Dihydroxyacetone [cytosol]

100. Deoxyinosine transport in via proton symport (periplasm)
   H+ [periplasm] + Deoxyinosine [periplasm] → H+ [cytosol] + Deoxyinosine [cytosol]
   Genes: EcSMS35_3108

101. Dimethyl sulfoxide transport via diffusion (periplasm)
   Dimethyl sulfoxide [periplasm] ⇌ Dimethyl sulfoxide [cytosol]
   Genes: none (spontaneous)

102. D-serine transport in via proton symport (periplasm)
   H+ [periplasm] + D-Serine [periplasm] → D-Serine [cytosol] + H+ [cytosol]
   Genes: EcSMS35_4685

103. Deoxyuridine transport in via proton symport (periplasm)
   H+ [periplasm] + Deoxyuridine [periplasm] → Deoxyuridine [cytosol] + H+ [cytosol]
   Genes: EcSMS35_3108 or EcSMS35_2544

104. Ethanolamine transport in via proton symport
   H+ [periplasm] + Ethanolamine [periplasm] → H+ [cytosol] + Ethanolamine [cytosol]

105. Ethanesulfonate transport via ABC system (periplasm)
   ATP [cytosol] + ethanesulfonate [periplasm] + H2O [cytosol] → Phosphate [cytosol] + H+ [cytosol] + ethanesulfonate [cytosol] + ADP [cytosol]
   Genes: EcSMS35_2183 and EcSMS35_2186 and EcSMS35_2185

106. Ethanol reversible transport via diffusion (periplasm)
   Ethanol [periplasm] ⇌ Ethanol [cytosol]
   Genes: none (spontaneous)

107. Formaldehyde transport via diffusion (periplasm)
   Formaldehyde [periplasm] ⇌ Formaldehyde [cytosol]
   Genes: none (spontaneous)

108. Enterochelin transport (secretion)
   Enterochelin [cytosol] + H+ [periplasm] → H+ [cytosol] + Enterochelin [periplasm]
   Genes: EcSMS35_0611

109. D-fructuronate transport via proton symport, reversible (periplasm)
   H+ [periplasm] + D-Fructuronate [periplasm] ⇌ H+ [cytosol] + D-Fructuronate [cytosol]
   Genes: EcSMS35_4848

110. Fructose transport via PEP:Pyr PTS (f6p generating) (periplasm)
   Phosphoenolpyruvate [cytosol] + D-Fructose [periplasm] → D-Fructose 6-phosphate [cytosol] + Pyruvate [cytosol]
   Genes: EcSMS35_1371 and EcSMS35_1370 and EcSMS35_1369 and EcSMS35_2570 and EcSMS35_2571

111. D-fructose transport via PEP:Pyr PTS (periplasm)
   Phosphoenolpyruvate [cytosol] + D-Fructose [periplasm] → D-Fructose 1-phosphate [cytosol] + Pyruvate [cytosol]
   Genes: EcSMS35_2314 and EcSMS35_2316 and EcSMS35_2570 and EcSMS35_2571

112. L-fucose transport via proton symport (periplasm)
   H+ [periplasm] + L-Fucose [periplasm] ⇌ L-Fucose [cytosol] + H+ [cytosol]
   Genes: EcSMS35_2942

113. Fumarate transport via proton symport (2 H) (periplasm)
   2 H+ [periplasm] + Fumarate [periplasm] → 2 H+ [cytosol] + Fumarate [cytosol]
   Genes: EcSMS35_3836

114. Fumarate transport via proton symport (3 H) (periplasm)
   3 H+ [periplasm] + Fumarate [periplasm] → Fumarate [cytosol] + 3 H+ [cytosol]
   Genes: EcSMS35_4607 or EcSMS35_4589 or EcSMS35_0640

115. Sn-glycerol-3-phosphocholine transport via ABC system (periplasm)
   sn-Glycero-3-phosphocholine [periplasm] + ATP [cytosol] + H2O [cytosol] → Phosphate [cytosol] + sn-Glycero-3-phosphocholine [cytosol] + H+ [cytosol] + ADP [cytosol]
   Genes: EcSMS35_3731 and EcSMS35_3732 and EcSMS35_3729 and EcSMS35_3730

116. Sn-glycerol-3-phosphoethanolamine transport via ABC system (periplasm)
   ATP [cytosol] + H2O [cytosol] + sn-Glycero-3-phosphoethanolamine [periplasm] → Phosphate [cytosol] + H+ [cytosol] + sn-Glycero-3-phosphoethanolamine [cytosol] + ADP [cytosol]
   Genes: EcSMS35_3731 and EcSMS35_3732 and EcSMS35_3729 and EcSMS35_3730

117. Sn-glycerol-3-phosphoglycerol transport via ABC system (periplasm)
   ATP [cytosol] + Glycerophosphoglycerol [periplasm] + H2O [cytosol] → Phosphate [cytosol] + H+ [cytosol] + ADP [cytosol] + Glycerophosphoglycerol [cytosol]
   Genes: EcSMS35_3731 and EcSMS35_3732 and EcSMS35_3729 and EcSMS35_3730

118. Sn-glycerol-3-phosphoethanolamine transport via ABC system (periplasm)
   ATP [cytosol] + sn-Glycero-3-phospho-1-inositol [periplasm] + H2O [cytosol] → sn-Glycero-3-phospho-1-inositol [cytosol] + Phosphate [cytosol] + H+ [cytosol] + ADP [cytosol]
   Genes: EcSMS35_3731 and EcSMS35_3732 and EcSMS35_3729 and EcSMS35_3730

119. Sn-glycerol-3-phosphoserine transport via ABC system (periplasm)
   ATP [cytosol] + H2O [cytosol] + Glycerophosphoserine [periplasm] → Phosphate [cytosol] + H+ [cytosol] + Glycerophosphoserine [cytosol] + ADP [cytosol]
   Genes: EcSMS35_3731 and EcSMS35_3732 and EcSMS35_3729 and EcSMS35_3730

120. Glucose-6-phosphate transport via phosphate antiport (periplasm)
   2 Phosphate [cytosol] + D-Glucose 6-phosphate [periplasm] → D-Glucose 6-phosphate [cytosol] + 2 Phosphate [periplasm]
   Genes: EcSMS35_4031

121. L-galactonate transport via proton symport (periplasm)
   H+ [periplasm] + L-Galactonate [periplasm] → H+ [cytosol] + L-Galactonate [cytosol]
   Genes: EcSMS35_4901

122. D-galactonate transport via proton symport (periplasm)
   H+ [periplasm] + D-Galactonate [periplasm] → D-Galactonate [cytosol] + H+ [cytosol]
   Genes: EcSMS35_4055

123. D-galactarte transport via proton symport, reversible (periplasm)
   H+ [periplasm] + D-Galactarate [periplasm] ⇌ H+ [cytosol] + D-Galactarate [cytosol]
   Genes: EcSMS35_2927 or EcSMS35_3422

124. Galactitol transport via PEP:Pyr PTS (periplasm)
   Phosphoenolpyruvate [cytosol] + Galactitol [periplasm] → Galactitol 1-phosphate [cytosol] + Pyruvate [cytosol]
   Genes: EcSMS35_0970 and EcSMS35_0971 and EcSMS35_0972 and EcSMS35_2570 and EcSMS35_2571

125. D-galacturonate transport via proton symport, reversible (periplasm)
   H+ [periplasm] + D-Galacturonate [periplasm] ⇌ H+ [cytosol] + D-Galacturonate [cytosol]
   Genes: EcSMS35_3385

126. D-galactose transport via ABC system (periplasm), EC 3.6.3.17
   D-Galactose [periplasm] + ATP [cytosol] + H2O [cytosol] → Phosphate [cytosol] + H+ [cytosol] + D-Galactose [cytosol] + ADP [cytosol]
   Genes: (EcSMS35_2296 and EcSMS35_2297 and EcSMS35_2295) or (EcSMS35_4708 and EcSMS35_4705 and EcSMS35_4706 and EcSMS35_4707)

127. D-galactose transport in via proton symport (periplasm)
   H+ [periplasm] + D-Galactose [periplasm] → D-Galactose [cytosol] + H+ [cytosol]
   Genes: EcSMS35_3085

128. D-Glucosamine 6-phosphate transport via phosphate antiport (periplasm)
   2 Phosphate [cytosol] + D-Glucosamine 6-phosphate [periplasm] → 2 Phosphate [periplasm] + D-Glucosamine 6-phosphate [cytosol]
   Genes: EcSMS35_4031

129. D-glucosamine transport via PEP:Pyr PTS (periplasm)
   Phosphoenolpyruvate [cytosol] + D-Glucosamine [periplasm] → D-Glucosamine 6-phosphate [cytosol] + Pyruvate [cytosol]
   Genes: EcSMS35_1371 and EcSMS35_1370 and EcSMS35_1369 and EcSMS35_2570 and EcSMS35_2571

130. D-gluconate transport via proton symport, reversible (periplasm)
   H+ [periplasm] + D-Gluconate [periplasm] ⇌ D-Gluconate [cytosol] + H+ [cytosol]
   Genes: EcSMS35_4848 or EcSMS35_3719 or EcSMS35_3696 or EcSMS35_4746

131. D-glucarate transport via proton symport, reversible (periplasm)
   H+ [periplasm] + D-Glucarate [periplasm] ⇌ D-Glucarate [cytosol] + H+ [cytosol]
   Genes: EcSMS35_3422 or EcSMS35_2927

132. D-glucuronate transport via proton symport, reversible (periplasm)
   H+ [periplasm] + D-Glucuronate [periplasm] ⇌ D-Glucuronate [cytosol] + H+ [cytosol]
   Genes: EcSMS35_4302 or EcSMS35_3385

133. D-glucose transport via ABC system (periplasm), EC 3.6.3.17
   ATP [cytosol] + H2O [cytosol] + D-Glucose [periplasm] → Phosphate [cytosol] + D-Glucose [cytosol] + H+ [cytosol] + ADP [cytosol]
   Genes: EcSMS35_2296 and EcSMS35_2297 and EcSMS35_2295

134. D-glucose transport via PEP:Pyr PTS (periplasm)
   D-Glucose [periplasm] + Phosphoenolpyruvate [cytosol] → D-Glucose 6-phosphate [cytosol] + Pyruvate [cytosol]
   Genes: (EcSMS35_2572 and EcSMS35_1578 and EcSMS35_2570 and EcSMS35_2571) or (EcSMS35_2572 and EcSMS35_2026 and EcSMS35_2570 and EcSMS35_2571) or (EcSMS35_1371 and EcSMS35_1370 and EcSMS35_1369 and EcSMS35_2570 and EcSMS35_2571)

135. D-glucose transport in via proton symport (periplasm)
   H+ [periplasm] + D-Glucose [periplasm] → D-Glucose [cytosol] + H+ [cytosol]
   Genes: EcSMS35_3085

136. L-glutamine transport via ABC system (periplasm), EC 3.6.3.21
   ATP [cytosol] + H2O [cytosol] + L-Glutamine [periplasm] → Phosphate [cytosol] + L-Glutamine [cytosol] + H+ [cytosol] + ADP [cytosol]
   Genes: EcSMS35_0835 and EcSMS35_0834 and EcSMS35_0833

137. L-glutamate transport via ABC system (periplasm), EC 3.6.3.21
   L-Glutamate [periplasm] + ATP [cytosol] + H2O [cytosol] → H+ [cytosol] + Phosphate [cytosol] + L-Glutamate [cytosol] + ADP [cytosol]
   Genes: EcSMS35_0676 and EcSMS35_0675 and EcSMS35_0674 and EcSMS35_0673

138. 4-aminobutyrate/glutamate antiport (periplasm)
   4-Aminobutanoate [cytosol] + L-Glutamate [periplasm] ⇌ L-Glutamate [cytosol] + 4-Aminobutanoate [periplasm]
   Genes: EcSMS35_1681

139. 4-aminobutyrate transport in via proton symport (periplasm)
   4-Aminobutanoate [periplasm] + H+ [periplasm] → 4-Aminobutanoate [cytosol] + H+ [cytosol]
   Genes: EcSMS35_2783

140. L-glutamate transport via proton symport, reversible (periplasm)
   L-Glutamate [periplasm] + H+ [periplasm] ⇌ H+ [cytosol] + L-Glutamate [cytosol]
   Genes: EcSMS35_4540

141. Na+/glutamate symport (periplasm)
   L-Glutamate [periplasm] + Sodium [periplasm] → Sodium [cytosol] + L-Glutamate [cytosol]
   Genes: EcSMS35_3988

142. Glyceraldehyde facilitated diffusion (periplasm)
   D-Glyceraldehyde [periplasm] ⇌ D-Glyceraldehyde [cytosol]
   Genes: EcSMS35_4367

143. Glycine betaine transport via ABC system (periplasm)
   ATP [cytosol] + Glycine betaine [periplasm] + H2O [cytosol] → Phosphate [cytosol] + Glycine betaine [cytosol] + H+ [cytosol] + ADP [cytosol]
   Genes: EcSMS35_0916 and EcSMS35_0915 and EcSMS35_0914 and EcSMS35_0913

144. Glycine betaine transport via proton symport (periplasm)
   H+ [periplasm] + Glycine betaine [periplasm] → H+ [cytosol] + Glycine betaine [cytosol]
   Genes: EcSMS35_1387 or EcSMS35_4576

145. Sn-Glycerol 2-phosphate transport via ABC system (periplasm)
   ATP [cytosol] + H2O [cytosol] + Glycerol 2-phosphate [periplasm] → Phosphate [cytosol] + H+ [cytosol] + ADP [cytosol] + Glycerol 2-phosphate [cytosol]
   Genes: EcSMS35_3731 and EcSMS35_3732 and EcSMS35_3729 and EcSMS35_3730

146. Sn-Glycerol 3-phosphate transport via ABC system (periplasm), EC 3.6.3.20
   Glycerol 3-phosphate [periplasm] + H2O [cytosol] + ATP [cytosol] → Phosphate [cytosol] + H+ [cytosol] + Glycerol 3-phosphate [cytosol] + ADP [cytosol]
   Genes: EcSMS35_3731 and EcSMS35_3732 and EcSMS35_3729 and EcSMS35_3730

147. Glycerol-3-phosphate : phosphate antiporter (periplasm)
   Phosphate [cytosol] + Glycerol 3-phosphate [periplasm] → Glycerol 3-phosphate [cytosol] + Phosphate [periplasm]
   Genes: EcSMS35_2392

148. D-glycerate transport via proton symport, reversible (periplasm)
   (R)-Glycerate [periplasm] + H+ [periplasm] ⇌ H+ [cytosol] + (R)-Glycerate [cytosol]
   Genes: EcSMS35_2927 or EcSMS35_3422

149. Glycolate transport via proton symport, reversible (periplasm)
   H+ [periplasm] + Glycolate [periplasm] ⇌ H+ [cytosol] + Glycolate [cytosol]
   Genes: EcSMS35_3252

150. Glycolate transport via sodium symport (periplasm)
   Sodium [periplasm] + Glycolate [periplasm] → Glycolate [cytosol] + Sodium [cytosol]
   Genes: EcSMS35_4529

151. Glycerol transport via channel (periplasm)
   Glycerol [cytosol] ⇌ Glycerol [periplasm]
   Genes: EcSMS35_4367 (can also be spontaneous)

152. Glycine transport in via proton symport (periplasm)
   Glycine [periplasm] + H+ [periplasm] → Glycine [cytosol] + H+ [cytosol]
   Genes: EcSMS35_4685 or EcSMS35_1387

153. GLYt2rpp
   H+ [periplasm] + Glycine [periplasm] ⇌ Glycine [cytosol] + H+ [cytosol]

154. Glycine transport in via sodium symport (periplasm)
   Sodium [periplasm] + Glycine [periplasm] → Glycine [cytosol] + Sodium [cytosol]
   Genes: EcSMS35_0006

155. Guanosine transport in via proton symport (periplasm)
   H+ [periplasm] + Guanosine [periplasm] → H+ [cytosol] + Guanosine [cytosol]
   Genes: EcSMS35_3108

156. Guanine transport in via proton symport (periplasm)
   Guanine [periplasm] + H+ [periplasm] → H+ [cytosol] + Guanine [cytosol]
   Genes: EcSMS35_3989

157. Guanine transport via diffusion (periplasm)
   Guanine [periplasm] ⇌ Guanine [cytosol]

158. H2O transport via diffusion (periplasm)
   H2O [periplasm] ⇌ H2O [cytosol]
   Genes: EcSMS35_2285 (can also be spontaneous)

159. H2s transport (periplasm)
   Hydrogen sulfide [cytosol] → Hydrogen sulfide [periplasm]
   Genes: none (spontaneous)

160. Hydrogen transport diffusion (periplasm)
   H2 [periplasm] ⇌ H2 [cytosol]
   Genes: none (spontaneous)

161. 3-hydroxycinnamic acid transport via proton symport, reversible (periplasm)
   3-hydroxycinnamic acid [periplasm] + H+ [periplasm] ⇌ 3-hydroxycinnamic acid [cytosol] + H+ [cytosol]
   Genes: EcSMS35_0384

162. Hexanoate transport via proton symport, reversible (periplasm)
   H+ [periplasm] + Hexanoate (n-C6:0) [periplasm] ⇌ Hexanoate (n-C6:0) [cytosol] + H+ [cytosol]
   Genes: EcSMS35_2372

163. L-histidine transport via ABC system (periplasm), EC 3.6.3.21
   ATP [cytosol] + H2O [cytosol] + L-Histidine [periplasm] → Phosphate [cytosol] + H+ [cytosol] + L-Histidine [cytosol] + ADP [cytosol]
   Genes: EcSMS35_2465 and EcSMS35_2463 and EcSMS35_2462 and EcSMS35_2464

164. L-histidine reversible transport via proton symport (periplasm)
   L-Histidine [periplasm] + H+ [periplasm] ⇌ H+ [cytosol] + L-Histidine [cytosol]
   Genes: EcSMS35_0115

165. L-homoserineserine efflux via proton symport
   H+ [periplasm] + L-Homoserine [cytosol] → H+ [cytosol] + L-Homoserine [periplasm]
   Genes: EcSMS35_0837 or EcSMS35_4191

166. 3-(3-hydroxyphenyl)propionate transport via proton symport, reversible (periplasm)
   H+ [periplasm] + 3-(3-hydroxy-phenyl)propionate [periplasm] ⇌ H+ [cytosol] + 3-(3-hydroxy-phenyl)propionate [cytosol]
   Genes: EcSMS35_0384

167. Hypoxanthine transport (periplasm)
   Hypoxanthine [periplasm] ⇌ Hypoxanthine [cytosol]

168. L-idonate transport via proton symport, reversible (periplasm), EC 3.6.3
   L-Idonate [periplasm] + H+ [periplasm] ⇌ H+ [cytosol] + L-Idonate [cytosol]
   Genes: EcSMS35_4746

169. L-isoleucine transport via ABC system (periplasm)
   ATP [cytosol] + L-Isoleucine [periplasm] + H2O [cytosol] → Phosphate [cytosol] + H+ [cytosol] + L-Isoleucine [cytosol] + ADP [cytosol]
   Genes: EcSMS35_3735 and EcSMS35_3737 and EcSMS35_3739 and EcSMS35_3743 and EcSMS35_3738

170. L-isoleucine reversible transport via proton symport (periplasm)
   H+ [periplasm] + L-Isoleucine [periplasm] ⇌ L-Isoleucine [cytosol] + H+ [cytosol]
   Genes: EcSMS35_0432

171. Na+/myo-inositol symporter (periplasm)
   myo-Inositol [periplasm] + Sodium [periplasm] → myo-Inositol [cytosol] + Sodium [cytosol]
   Genes: EcSMS35_4044

172. Inosine transport in via proton symport (periplasm)
   H+ [periplasm] + Inosine [periplasm] → Inosine [cytosol] + H+ [cytosol]
   Genes: EcSMS35_3108

173. INSt2rpp
   H+ [periplasm] + Inosine [periplasm] ⇌ H+ [cytosol] + Inosine [cytosol]
   Genes: EcSMS35_2560